AGORA2 Lactobacillus reuteri CF48 3A: Squalene and cholesterol synthesis
Organism: Lactobacillus reuteri CF48 3A
5 reactions and 5 genes.
Reactions are grouped by the subsystem they have in other AGORA2 strains.

- Coenzyme A + proton + Hydroxymethylglutaryl-CoA <=> Acetoacetyl-CoA + Acetyl-CoA + Water in the cytoplasm. Hydroxymethylglutaryl CoA synthase (EC 2.3.3.10), encoded by 525341.3.peg.983. MetaNetX MNXR100660.
- ATP + (R)-mevalonate => (R)-5-phosphonatomevalonate(3-) + ADP + proton in the cytoplasm. Mevalonate Kinase (ATP) Cytosol, encoded by 525341.3.peg.1325. MetaNetX MNXR3507.
- (R)-5-phosphonatomevalonate(3-) + ATP => (R)-5-Diphosphomevalonate + ADP in the cytoplasm. Phosphomevalonate Kinase, Cytosol, encoded by 525341.3.peg.1327. MetaNetX MNXR69766.
- (R)-5-Diphosphomevalonate + ATP => ADP + Carbon dioxide + Isopentenyl diphosphate + hydrogenphosphate in the cytoplasm. Diphosphomevalonate Decarboxylase, Cytosol, encoded by 525341.3.peg.1326. MetaNetX MNXR68753.
- Isopentenyl diphosphate <=> Dimethylallyl diphosphate in the cytoplasm. Isopentenyl-Diphosphate D-Isomerase (EC 5.3.3.2), encoded by 525341.3.peg.1328. Rhea 23287; KEGG R01123; MetaNetX MNXR100796.

Genes: 525341.3.peg.1326, 525341.3.peg.983, 525341.3.peg.1328, 525341.3.peg.1325, 525341.3.peg.1327